Helicobacter_pylori (ecoevolab/modelajemetabolico2026): Folate Metabolism
Organism: Helicobacter pylori
9 reactions and 5 genes.
The model file names no subsystems; reactions are grouped by the subsystem or pathway that their identifiers have in BiGG, VMH, KEGG or MetaCyc, so a group may be only a fragment of its pathway.

1. 2-amino-4-hydroxy-6-hydroxymethyldihydropteridine diphosphokinase (HPPK)
   2 Amino 4 hydroxy 6 hydroxymethyl 7 8 dihydropteridine + ATP → 2 Amino 4 hydroxy 6 hydroxymethyl 7 8 dihydropteridine diphosphate + AMP + H+  (cytosol)
   Genes: folK [WP_162979416_1]

2. Dihydropteroate synthase (FOLD3), EC 2.5.1.15
   2 Amino 4 hydroxy 6 hydroxymethyl 7 8 dihydropteridine diphosphate + 4-Aminobenzoate → Dihydropteroate + Diphosphate  (cytosol)
   Genes: folP [WP_120856622_1]

3. Methylenetetrahydrofolate dehydrogenase (NADP) (MTHFD), EC 1.5.1.5
   5,10-Methylenetetrahydrofolate + NADP+ ⇌ 5,10-Methenyltetrahydrofolate + NADPH  (cytosol)
   Genes: folD [WP_162979436_1]

4. Methenyltetrahydrofolate cyclohydrolase (MTHFC), EC 1.5.1.15, 3.5.4.9
   H2O + 5,10-Methenyltetrahydrofolate ⇌ 10-Formyltetrahydrofolate + H+  (cytosol)
   Genes: folD [WP_162979436_1]

5. Formyltetrahydrofolate deformylase (FTHFD), EC 3.5.1.10
   10-Formyltetrahydrofolate + H2O → Formate + H+ + 5,6,7,8-Tetrahydrofolate  (cytosol)
   Genes: purU [WP_120858130_1]

6. Formate-tetrahydrofolate ligase (FTHFLi), EC 6.3.4.3
   ATP + Formate + 5,6,7,8-Tetrahydrofolate → 10-Formyltetrahydrofolate + ADP + Phosphate  (cytosol)
   Genes: folD [WP_162979436_1]

7. Tetrahydrofolate aminomethyltransferase (THFAT), EC 2.1.2.10
   H2O + 5,10-Methenyltetrahydrofolate → 5-Formyltetrahydrofolate + H+  (cytosol)

8. 5 formethyltetrahydrofolate cyclo ligase (FTHFCL), EC 6.3.3.2
   5-Formyltetrahydrofolate + ATP → ADP + 5,10-Methenyltetrahydrofolate + Phosphate  (cytosol)
   Genes: OW489_RS04320 [WP_240446981_1]

9. 5,10-methylenetetrahydrofolate reductase (NADH) (MTHFR2), EC 1.5.1.20
   2 H+ + 5,10-Methylenetetrahydrofolate + NADH → 5-Methyltetrahydrofolate + NAD+  (cytosol)